One subsystem of sci_secondary_model (kaist-sbml/gem), a genome-scale metabolic model of Streptomyces coelicolor A3(2): 74 reactions and 23 genes.
The model file names no subsystems; reactions are grouped by the subsystem or pathway that their identifiers have in BiGG, VMH, KEGG or MetaCyc, so a group may be only a fragment of its pathway.

reaction | equation | compartment | EC | gene rule | PMID
acyl-(acyl carrier protein):phosphate acyltransferase (C12:0) | Dodecanoyl-ACP (n-C12:0ACP) + H+ + Phosphate → acyl carrier protein + Dodecanoly-phosphate (n-C12:0) | cytoplasm | - | - | -
2-Methyl-butanoyl-CoA-ACP transacylase | 2-Methylbutanoyl-CoA + acyl carrier protein ⇌ Ante-isovaleryl-ACP (ante-iso-C5:0ACP) + Coenzyme A | cytoplasm | - | ((B446_RS12420 or B446_RS30255) or (B446_RS12420 or B446_RS28035 or B446_RS30255) or (B446_RS12420 or B446_RS28035 or B446_RS30255)) and (B446_RS12425 or SCO0549 or SCO1267 or SCO1272) | -
Isobutiryl-CoA-ACP transacylase | acyl carrier protein + Isobutyryl-CoA ⇌ Coenzyme A + Isobutyryl-ACP (iso-C4:0ACP) | cytoplasm | - | ((B446_RS12420 or B446_RS30255) or (B446_RS12420 or B446_RS28035 or B446_RS30255) or (B446_RS12420 or B446_RS28035 or B446_RS30255)) and (B446_RS12425 or SCO0549 or SCO1267 or SCO1272) | -
Isovaleryl-CoA-ACP transacylase | acyl carrier protein + Isovaleryl-CoA ⇌ Coenzyme A + Isovaleryl-ACP (iso-C5:0ACP) | cytoplasm | - | ((B446_RS12420 or B446_RS30255) or (B446_RS12420 or B446_RS28035 or B446_RS30255) or (B446_RS12420 or B446_RS28035 or B446_RS30255)) and (B446_RS12425 or SCO0549 or SCO1267 or SCO1272) | -
acyl-phosphate:glycerol-3-phosphate acyltransferase (C12:0) | Dodecanoly-phosphate (n-C12:0) + Glycerol 3-phosphate → 1-dodecanoyl-sn-glycerol 3-phosphate + H+ + Phosphate | cytoplasm | - | - | -
1-tetradecanoyl-sn-glycerol 3-phosphate O-acyltransferase (n-C12:0) | 1-dodecanoyl-sn-glycerol 3-phosphate + Dodecanoyl-ACP (n-C12:0ACP) → acyl carrier protein + 1,2-didodecanoyl-sn-glycerol 3-phosphate | cytoplasm | 2.3.1.51 | B446_RS32060 or B446_RS05505 or (B446_RS06340 or B446_RS11080 or B446_RS08010) or (B446_RS06340 or B446_RS11080 or B446_RS08010) or B446_RS09075 or (B446_RS06340 or B446_RS11080 or B446_RS08010) | -
CDP-diacylglycerol synthetase (n-C12:0) | CTP + H+ + 1,2-didodecanoyl-sn-glycerol 3-phosphate → CDP-1,2-didodecanoylglycerol + Diphosphate | cytoplasm | 2.7.7.41 | B446_RS26515 | -
Phosphatidylglycerol synthase (n-C12:0) | CDP-1,2-didodecanoylglycerol + Glycerol 3-phosphate → CMP + H+ + Phosphatidylglycerophosphate (didodecanoyl, n-C12:0) | cytoplasm | 2.7.8.5 | B446_RS27045 | -
Phosphatidylserine syntase (n-C12:0) | CDP-1,2-didodecanoylglycerol + L-Serine → CMP + H+ + phosphatidylserine (didodecanoyl, n-C12:0) | cytoplasm | 2.7.8.8 | B446_RS29835 | -
Phosphatidylserine decarboxylase (n-C12:0) | H+ + phosphatidylserine (didodecanoyl, n-C12:0) → CO2 + phosphatidylethanolamine (didodecanoyl, n-C12:0) | cytoplasm | 4.1.1.65 | B446_RS29840 | -
Phosphatidate phosphatase (n-C12:0) | H2O + 1,2-didodecanoyl-sn-glycerol 3-phosphate → 1,2-Diacyl-sn-glycerol (didodecanoyl, n-C12:0) + Phosphate | cytoplasm | - | - | -
acylphosphatase (C12:0) | Dodecanoly-phosphate (n-C12:0) + H2O → Dodecanoate (n-C12:0) + 2 H+ + Phosphate | cytoplasm | - | B446_RS26335 | -
acyl-(acyl carrier protein):phosphate acyltransferase (C14:0) | H+ + Myristoyl-ACP (n-C14:0ACP) + Phosphate → acyl carrier protein + Tetradecanoyl-phosphate (n-C14:0) | cytoplasm | - | - | -
acyl-phosphate:glycerol-3-phosphate acyltransferase (C14:0) | Glycerol 3-phosphate + Tetradecanoyl-phosphate (n-C14:0) → 1-tetradecanoyl-sn-glycerol 3-phosphate + H+ + Phosphate | cytoplasm | - | - | -
1-tetradecanoyl-sn-glycerol 3-phosphate O-acyltransferase (n-C14:0) | 1-tetradecanoyl-sn-glycerol 3-phosphate + Myristoyl-ACP (n-C14:0ACP) → acyl carrier protein + 1,2-ditetradecanoyl-sn-glycerol 3-phosphate | cytoplasm | 2.3.1.51 | B446_RS32060 or B446_RS05505 or (B446_RS06340 or B446_RS11080 or B446_RS08010) or (B446_RS06340 or B446_RS11080 or B446_RS08010) or B446_RS09075 or (B446_RS06340 or B446_RS11080 or B446_RS08010) | -
CDP-diacylglycerol synthetase (n-C14:0) | CTP + H+ + 1,2-ditetradecanoyl-sn-glycerol 3-phosphate → CDP-1,2-ditetradecanoylglycerol + Diphosphate | cytoplasm | 2.7.7.41 | B446_RS26515 | -
Phosphatidylglycerol synthase (n-C14:0) | CDP-1,2-ditetradecanoylglycerol + Glycerol 3-phosphate → CMP + H+ + Phosphatidylglycerophosphate (ditetradecanoyl, n-C14:0) | cytoplasm | - | B446_RS27045 | -
Phosphatidylserine syntase (n-C14:0) | CDP-1,2-ditetradecanoylglycerol + L-Serine → CMP + H+ + phosphatidylserine (ditetradecanoyl, n-C14:0) | cytoplasm | - | B446_RS29835 | -
Phosphatidylserine decarboxylase (n-C14:0) | H+ + phosphatidylserine (ditetradecanoyl, n-C14:0) → CO2 + phosphatidylethanolamine (ditetradecanoyl, n-C14:0) | cytoplasm | - | B446_RS29840 | -
Phosphatidate phosphatase (n-C14:0) | H2O + 1,2-ditetradecanoyl-sn-glycerol 3-phosphate → 1,2-Diacyl-sn-glycerol (ditetradecanoyl, n-C14:0) + Phosphate | cytoplasm | - | - | -
acylphosphatase (C14:0) | H2O + Tetradecanoyl-phosphate (n-C14:0) → 2 H+ + Phosphate + tetradecanoate (n-C14:0) | cytoplasm | - | B446_RS26335 | -
acyl-(acyl carrier protein):phosphate acyltransferase (C14:1) | H+ + Phosphate + cis-tetradec-7-enoyl-[acyl-carrier protein] (n-C14:1) → acyl carrier protein + Tetradecanoyl-phosphate (n-C14:1) | cytoplasm | - | - | -
acyl-phosphate:glycerol-3-phosphate acyltransferase (C14:1) | Glycerol 3-phosphate + Tetradecanoyl-phosphate (n-C14:1) → 1-tetradec-7-enoyl-sn-glycerol 3-phosphate + H+ + Phosphate | cytoplasm | - | - | -
1-tetradec-7-enoyl-sn-glycerol 3-phosphate O-acyltransferase (n-C14:1) | 1-tetradec-7-enoyl-sn-glycerol 3-phosphate + cis-tetradec-7-enoyl-[acyl-carrier protein] (n-C14:1) → acyl carrier protein + 1,2-ditetradec-7-enoyl-sn-glycerol 3-phosphate | cytoplasm | 2.3.1.51 | B446_RS32060 or B446_RS05505 or (B446_RS06340 or B446_RS11080 or B446_RS08010) or (B446_RS06340 or B446_RS11080 or B446_RS08010) or B446_RS09075 or (B446_RS06340 or B446_RS11080 or B446_RS08010) | -
CDP-diacylglycerol synthetase (n-C14:1) | CTP + H+ + 1,2-ditetradec-7-enoyl-sn-glycerol 3-phosphate → CDP-1,2-ditetradec-7-enoylglycerol + Diphosphate | cytoplasm | 2.7.7.41 | B446_RS26515 | -
Phosphatidylglycerol synthase (n-C14:1) | CDP-1,2-ditetradec-7-enoylglycerol + Glycerol 3-phosphate → CMP + H+ + Phosphatidylglycerophosphate (ditetradec-7-enoyl, n-C14:1) | cytoplasm | - | B446_RS27045 | -
Phosphatidylserine syntase (n-C14:1) | CDP-1,2-ditetradec-7-enoylglycerol + L-Serine → CMP + H+ + phosphatidylserine (ditetradec-7-enoyl, n-C14:1) | cytoplasm | - | B446_RS29835 | -
Phosphatidylserine decarboxylase (n-C14:1) | H+ + phosphatidylserine (ditetradec-7-enoyl, n-C14:1) → CO2 + phosphatidylethanolamine (ditetradec-7-enoyl, n-C14:1) | cytoplasm | - | B446_RS29840 | -
Phosphatidate phosphatase (n-C14:1) | H2O + 1,2-ditetradec-7-enoyl-sn-glycerol 3-phosphate → 1,2-Diacyl-sn-glycerol (ditetradec-7-enoyl, n-C14:1) + Phosphate | cytoplasm | - | - | -
acylphosphatase (C14:1) | H2O + Tetradecanoyl-phosphate (n-C14:1) → 2 H+ + Phosphate + tetradecenoate (n-C14:1) | cytoplasm | - | B446_RS26335 | -
acyl-(acyl carrier protein):phosphate acyltransferase (C16:0) | H+ + Palmitoyl-ACP (n-C16:0ACP) + Phosphate → acyl carrier protein + Hexadecanoyl-phosphate (n-C16:0) | cytoplasm | - | - | -
acyl-phosphate:glycerol-3-phosphate acyltransferase (C16:0) | Glycerol 3-phosphate + Hexadecanoyl-phosphate (n-C16:0) → 1-hexadecanoyl-sn-glycerol 3-phosphate + H+ + Phosphate | cytoplasm | - | - | -
1-hexadecanoyl-sn-glycerol 3-phosphate O-acyltransferase (n-C16:0) | 1-hexadecanoyl-sn-glycerol 3-phosphate + Palmitoyl-ACP (n-C16:0ACP) → acyl carrier protein + 1,2-dihexadecanoyl-sn-glycerol 3-phosphate | cytoplasm | 2.3.1.51 | B446_RS32060 or B446_RS05505 or (B446_RS06340 or B446_RS11080 or B446_RS08010) or (B446_RS06340 or B446_RS11080 or B446_RS08010) or B446_RS09075 or (B446_RS06340 or B446_RS11080 or B446_RS08010) | -
CDP-diacylglycerol synthetase (n-C16:0) | CTP + H+ + 1,2-dihexadecanoyl-sn-glycerol 3-phosphate → CDP-1,2-dihexadecanoylglycerol + Diphosphate | cytoplasm | 2.7.7.41 | B446_RS26515 | -
Phosphatidylglycerol synthase (n-C16:0) | CDP-1,2-dihexadecanoylglycerol + Glycerol 3-phosphate → CMP + H+ + Phosphatidylglycerophosphate (dihexadecanoyl, n-C16:0) | cytoplasm | 2.7.8.5 | B446_RS27045 | -
Phosphatidylserine syntase (n-C16:0) | CDP-1,2-dihexadecanoylglycerol + L-Serine → CMP + H+ + phosphatidylserine (dihexadecanoyl, n-C16:0) | cytoplasm | 2.7.8.8 | B446_RS29835 | -
Phosphatidylserine decarboxylase (n-C16:0) | H+ + phosphatidylserine (dihexadecanoyl, n-C16:0) → CO2 + phosphatidylethanolamine (dihexadecanoyl, n-C16:0) | cytoplasm | 4.1.1.65 | B446_RS29840 | -
Phosphatidate phosphatase (n-C16:0) | H2O + 1,2-dihexadecanoyl-sn-glycerol 3-phosphate → 1,2-Diacyl-sn-glycerol (dihexadecanoyl, n-C16:0) + Phosphate | cytoplasm | 3.1.3.4 | - | -
acylphosphatase (C16:0) | H2O + Hexadecanoyl-phosphate (n-C16:0) → 2 H+ + Hexadecanoate (n-C16:0) + Phosphate | cytoplasm | - | B446_RS26335 | -
acyl-(acyl carrier protein):phosphate acyltransferase (C16:1) | H+ + cis-hexadec-9-enoyl-[acyl-carrier protein] (n-C16:1) + Phosphate → acyl carrier protein + Hexadecanoyl-phosphate (n-C16:1) | cytoplasm | - | - | -
acyl-phosphate:glycerol-3-phosphate acyltransferase (C16:1) | Glycerol 3-phosphate + Hexadecanoyl-phosphate (n-C16:1) → 1-hexadec-9-enoyl-sn-glycerol 3-phosphate + H+ + Phosphate | cytoplasm | - | - | -
1-hexadec-7-enoyl-sn-glycerol 3-phosphate O-acyltransferase (n-C16:1) | 1-hexadec-9-enoyl-sn-glycerol 3-phosphate + cis-hexadec-9-enoyl-[acyl-carrier protein] (n-C16:1) → acyl carrier protein + 1,2-dihexadec-9-enoyl-sn-glycerol 3-phosphate | cytoplasm | 2.3.1.51 | B446_RS32060 or B446_RS05505 or (B446_RS06340 or B446_RS11080 or B446_RS08010) or (B446_RS06340 or B446_RS11080 or B446_RS08010) or B446_RS09075 or (B446_RS06340 or B446_RS11080 or B446_RS08010) | -
CDP-diacylglycerol synthetase (n-C16:1) | CTP + H+ + 1,2-dihexadec-9-enoyl-sn-glycerol 3-phosphate → CDP-1,2-dihexadec-9-enoylglycerol + Diphosphate | cytoplasm | 2.7.7.41 | B446_RS26515 | -
Phosphatidylglycerol synthase (n-C16:1) | CDP-1,2-dihexadec-9-enoylglycerol + Glycerol 3-phosphate → CMP + H+ + Phosphatidylglycerophosphate (dihexadec-9-enoyl, n-C16:1) | cytoplasm | 2.7.8.5 | B446_RS27045 | -
Phosphatidylserine syntase (n-C16:1) | CDP-1,2-dihexadec-9-enoylglycerol + L-Serine → CMP + H+ + phosphatidylserine (dihexadec-9-enoyl, n-C16:1) | cytoplasm | 2.7.8.8 | B446_RS29835 | -
Phosphatidylserine decarboxylase (n-C16:1) | H+ + phosphatidylserine (dihexadec-9-enoyl, n-C16:1) → CO2 + phosphatidylethanolamine (dihexadec-9enoyl, n-C16:1) | cytoplasm | 4.1.1.65 | B446_RS29840 | -
Phosphatidate phosphatase (n-C16:1) | H2O + 1,2-dihexadec-9-enoyl-sn-glycerol 3-phosphate → 1,2-Diacyl-sn-glycerol (dihexadec-9-enoyl, n-C16:1) + Phosphate | cytoplasm | - | - | -
acylphosphatase (C16:1) | H2O + Hexadecanoyl-phosphate (n-C16:1) → 2 H+ + Hexadecenoate (n-C16:1) + Phosphate | cytoplasm | - | B446_RS26335 | -
acyl-(acyl carrier protein):phosphate acyltransferase (C18:0) | H+ + Octadecanoyl-ACP (n-C18:0ACP) + Phosphate → acyl carrier protein + Octadecanoyl-phosphate (n-C18:0) | cytoplasm | - | - | -
acyl-phosphate:glycerol-3-phosphate acyltransferase (C18:0) | Glycerol 3-phosphate + Octadecanoyl-phosphate (n-C18:0) → 1-octadecanoyl-sn-glycerol 3-phosphate + H+ + Phosphate | cytoplasm | - | - | -
1-octadecanoyl-sn-glycerol 3-phosphate O-acyltransferase (n-C18:0) | 1-octadecanoyl-sn-glycerol 3-phosphate + Octadecanoyl-ACP (n-C18:0ACP) → acyl carrier protein + 1,2-dioctadecanoyl-sn-glycerol 3-phosphate | cytoplasm | 2.3.1.51 | B446_RS32060 or B446_RS05505 or (B446_RS06340 or B446_RS11080 or B446_RS08010) or (B446_RS06340 or B446_RS11080 or B446_RS08010) or B446_RS09075 or (B446_RS06340 or B446_RS11080 or B446_RS08010) | -
CDP-diacylglycerol synthetase (n-C18:0) | CTP + H+ + 1,2-dioctadecanoyl-sn-glycerol 3-phosphate → CDP-1,2-dioctadecanoylglycerol + Diphosphate | cytoplasm | 2.7.7.41 | B446_RS26515 | -
Phosphatidylglycerol synthase (n-C18:0) | CDP-1,2-dioctadecanoylglycerol + Glycerol 3-phosphate → CMP + H+ + Phosphatidylglycerophosphate (dioctadecanoyl, n-C18:0) | cytoplasm | 2.7.8.5 | B446_RS27045 | -
Phosphatidylserine syntase (n-C18:0) | CDP-1,2-dioctadecanoylglycerol + L-Serine → CMP + H+ + phosphatidylserine (dioctadecanoyl, n-C18:0) | cytoplasm | 2.7.8.8 | B446_RS29835 | -
Phosphatidylserine decarboxylase (n-C18:0) | H+ + phosphatidylserine (dioctadecanoyl, n-C18:0) → CO2 + phosphatidylethanolamine (dioctadecanoyl, n-C18:0) | cytoplasm | 4.1.1.65 | B446_RS29840 | -
Phosphatidate phosphatase (n-C18:0) | H2O + 1,2-dioctadecanoyl-sn-glycerol 3-phosphate → 1,2-Diacyl-sn-glycerol (dioctadecanoyl, n-C18:0) + Phosphate | cytoplasm | - | - | -
acylphosphatase (C18:0) | H2O + Octadecanoyl-phosphate (n-C18:0) → 2 H+ + octadecanoate (n-C18:0) + Phosphate | cytoplasm | - | B446_RS26335 | -
acyl-(acyl carrier protein):phosphate acyltransferase (C18:1) | H+ + cis-octadec-11-enoyl-[acyl-carrier protein] (n-C18:1) + Phosphate → acyl carrier protein + Octadecanoyl-phosphate (n-C18:1) | cytoplasm | - | - | -
acyl-phosphate:glycerol-3-phosphate acyltransferase (C18:1) | Glycerol 3-phosphate + Octadecanoyl-phosphate (n-C18:1) → 1-octadec-11-enoyl-sn-glycerol 3-phosphate + H+ + Phosphate | cytoplasm | - | - | -
1-octadec-7-enoyl-sn-glycerol 3-phosphate O-acyltransferase (n-C18:1) | 1-octadec-11-enoyl-sn-glycerol 3-phosphate + cis-octadec-11-enoyl-[acyl-carrier protein] (n-C18:1) → acyl carrier protein + 1,2-dioctadec-11-enoyl-sn-glycerol 3-phosphate | cytoplasm | 2.3.1.51 | B446_RS32060 or B446_RS05505 or (B446_RS06340 or B446_RS11080 or B446_RS08010) or (B446_RS06340 or B446_RS11080 or B446_RS08010) or B446_RS09075 or (B446_RS06340 or B446_RS11080 or B446_RS08010) | -
CDP-diacylglycerol synthetase (n-C18:1) | CTP + H+ + 1,2-dioctadec-11-enoyl-sn-glycerol 3-phosphate → CDP-1,2-dioctadec-11-enoylglycerol + Diphosphate | cytoplasm | 2.7.7.41 | B446_RS26515 | -
Phosphatidylglycerol synthase (n-C18:1) | CDP-1,2-dioctadec-11-enoylglycerol + Glycerol 3-phosphate → CMP + H+ + Phosphatidylglycerophosphate (dioctadec-11-enoyl, n-C18:1) | cytoplasm | 2.7.8.5 | B446_RS27045 | -
Phosphatidylserine syntase (n-C18:1) | CDP-1,2-dioctadec-11-enoylglycerol + L-Serine → CMP + H+ + phosphatidylserine (dioctadec-11-enoyl, n-C18:1) | cytoplasm | 2.7.8.8 | B446_RS29835 | -
Phosphatidylserine decarboxylase (n-C18:1) | H+ + phosphatidylserine (dioctadec-11-enoyl, n-C18:1) → CO2 + phosphatidylethanolamine (dioctadec-11-enoyl, n-C18:1) | cytoplasm | 4.1.1.65 | B446_RS29840 | -
Phosphatidate phosphatase (n-C18:1) | H2O + 1,2-dioctadec-11-enoyl-sn-glycerol 3-phosphate → 1,2-Diacyl-sn-glycerol (dioctadec-11-enoyl, n-C18:1) + Phosphate | cytoplasm | - | - | -
acylphosphatase (C18:1) | H2O + Octadecanoyl-phosphate (n-C18:1) → 2 H+ + octadecenoate (n-C18:1) + Phosphate | cytoplasm | - | B446_RS26335 | -
cardiolipin synthase (n-C14:0) | 2 Phosphatidylglycerol (ditetradecanoyl, n-C14:0) ⇌ cardiolipin (tetratetradecanoyl, n-C14:0) + Glycerol | cytoplasm | - | SCO7081 | -
cardiolipin synthase (n-C16:0) | 2 Phosphatidylglycerol (dihexadecanoyl, n-C16:0) ⇌ cardiolipin (tetrahexadecanoyl, n-C16:0) + Glycerol | cytoplasm | - | SCO7081 | -
cardiolipin synthase (n-C16:1) | 2 Phosphatidylglycerol (dihexadec-9-enoyl, n-C16:1) ⇌ cardiolipin (tetrahexadec-9-enoyl, n-C16:1) + Glycerol | cytoplasm | - | SCO7081 | -
Glycerophosphodiester phosphodiesterase (Glycerophosphocholine) | sn-Glycero-3-phosphocholine + H2O → Choline + Glycerol 3-phosphate + H+ | cytoplasm | 3.1.4.2, 3.1.4.46 | B446_RS05530 or B446_RS07260 or B446_RS18790 or B446_RS26660 | -
Glycerophosphodiester phosphodiesterase (Glycerophosphoethanolamine) | sn-Glycero-3-phosphoethanolamine + H2O → Ethanolamine + Glycerol 3-phosphate + H+ | cytoplasm | 3.1.4.2, 3.1.4.46 | B446_RS05530 or B446_RS07260 or B446_RS18790 or B446_RS26660 | -
Glycerophosphodiester phosphodiesterase (Glycerophosphoserine) | Glycerophosphoserine + H2O → Glycerol 3-phosphate + H+ + L-Serine | cytoplasm | 3.1.4.46 | B446_RS05530 or B446_RS07260 or B446_RS18790 or B446_RS26660 | -
Glycerophosphodiester phosphodiesterase (Glycerophosphoglycerol) | Glycerophosphoglycerol + H2O → Glycerol 3-phosphate + Glycerol + H+ | cytoplasm | 3.1.4.46 | B446_RS05530 or B446_RS07260 or B446_RS18790 or B446_RS26660 | -
Glycerophosphodiester phosphodiesterase (Glycerophosphoinositol) | sn-Glycero-3-phospho-1-inositol + H2O → Glycerol 3-phosphate + H+ + myo-Inositol | cytoplasm | 3.1.4.44 | B446_RS05530 or B446_RS07260 or B446_RS18790 or B446_RS26660 | -

Genes: B446_RS32060, B446_RS05505, B446_RS06340, B446_RS11080, B446_RS08010, B446_RS09075, B446_RS26335, SCO7081, B446_RS26515, B446_RS05530, B446_RS07260, B446_RS18790, B446_RS26660, B446_RS27045, B446_RS29840, B446_RS29835, B446_RS12420, B446_RS30255, B446_RS28035, B446_RS12425, SCO0549, SCO1267, SCO1272

Subsystem: Glycerophospholipid metabolism